Lactobacillus paracasei subsp. paracasei Lpp17 (Tjmoutinho/Lactobacillus): Citrate cycle (TCA cycle)
Organism: Lacticaseibacillus paracasei subsp. paracasei Lpp17
3 reactions and 2 genes.
The model file names no subsystems; reactions are grouped by the subsystem or pathway that their identifiers have in BiGG, VMH, KEGG or MetaCyc, so a group may be only a fragment of its pathway.

1. (S)-malate hydro-lyase (fumarate-forming), EC 4.2.1.2
   L-Malate <=> H2O + Fumarate  (cytosol)
   Genes: 1256220_._3_._peg_._1742

2. 3-Carboxy-1-hydroxypropyl-ThPP:lipoamde, EC 1.2.4.2
   Lipoamide + 3-Carboxy-1-hydroxypropyl-ThPP <=> TPP + S-Succinyldihydrolipoamide  (cytosol)
   Genes: 1256220_._3_._peg_._2313

3. 2-Oxoglutarate:Thiamin diphosphate 2-oxidoreductase(decarboxylating, EC 1.2.4.2
   2-Oxoglutarate + TPP + H+ => CO2 + 3-Carboxy-1-hydroxypropyl-ThPP  (cytosol)
   Genes: 1256220_._3_._peg_._2313